One subsystem of Pseudomonas_mandelii (AuReMe/HoloInteract), a genome-scale metabolic model of Pseudomonas mandelii: 10 reactions and 13 genes.

reaction | equation | compartment | EC | gene rule | PMID
fructose-bisphosphate aldolase | β-D-fructofuranose 1,6-bisphosphate <-> D-glyceraldehyde 3-phosphate + glycerone phosphate | cytosol | - | (K3369_RS29135) or (K3369_RS18485) or (K3369_RS29115) | -
triose-phosphate isomerase | D-glyceraldehyde 3-phosphate <-> glycerone phosphate | cytosol | - | K3369_RS04875 | -
transketolase | D-sedoheptulose 7-phosphate + D-glyceraldehyde 3-phosphate <-> D-ribose 5-phosphate + D-xylulose 5-phosphate | cytosol | - | K3369_RS29160 | -
ribose-5-phosphate isomerase RpiA | D-ribose 5-phosphate <-> D-ribulose 5-phosphate | cytosol | - | K3369_RS30030 | -
ribulose-phosphate 3-epimerase | D-ribulose 5-phosphate <-> D-xylulose 5-phosphate | cytosol | - | K3369_RS28440 | -
transketolase | D-erythrose 4-phosphate + D-xylulose 5-phosphate <-> β-D-fructofuranose 6-phosphate + D-glyceraldehyde 3-phosphate | cytosol | - | K3369_RS29160 | -
transaldolase | D-sedoheptulose 7-phosphate + D-glyceraldehyde 3-phosphate <-> β-D-fructofuranose 6-phosphate + D-erythrose 4-phosphate | cytosol | - | K3369_RS21290 | -
glyceraldehyde-3-phosphate dehydrogenase | D-glyceraldehyde 3-phosphate + phosphate + NAD+ <-> H+ + 3-phospho-D-glyceroyl phosphate + NADH | cytosol | - | (K3369_RS21385) or (K3369_RS24385) | -
phosphoglycerate kinase | 3-phospho-D-glycerate + ATP <-> 3-phospho-D-glyceroyl phosphate + ADP | cytosol | - | (K3369_RS08500) or (K3369_RS29150) | -
class 1 fructose-bisphosphatase | β-D-fructofuranose 1,6-bisphosphate + H2O -> β-D-fructofuranose 6-phosphate + phosphate | cytosol | - | K3369_RS02715 | -

Subsystem: formaldehyde assimilation III (dihydroxyacetone cycle)